Pentose and glucuronate interconversions in Vibrio parahaemolyticus RIMD 2210633
Subsystem of AGORA2 Vibrio parahaemolyticus RIMD 2210633, a genome-scale metabolic model of Vibrio parahaemolyticus RIMD 2210633, version 2.01. It holds 12 reactions and 13 genes.

- D-ribulose 5-phosphate(2-) <=> D-Arabinose 5-phosphate in the cytosol. arabinose-5-phosphate isomerase (EC 5.3.1.13), encoded by g.421.peg.1183.
- L-arabinose <=> L-Ribulose in the cytosol. L-arabinose isomerase (EC 5.3.1.4), encoded by g.421.peg.3498 or (g.421.peg.3570 or g.421.peg.3610).
- D-ribose <=> D-ribulose in the cytosol. D ribose aldose ketose isomerase, encoded by g.421.peg.437.
- D-glucuronate <=> D-Fructuronate in the cytosol. glucuronate isomerase (D-glucuronate) (EC 5.3.1.12), encoded by g.421.peg.4289.
- D-Mannonate + NAD+ <=> D-Fructuronate + H+ + NADH in the cytosol. Mannonate oxidoreductase (EC 1.1.1.57), encoded by g.421.peg.4207.
- D-Galacturonate <=> D-Tagaturonate in the cytosol. glucuronate isomerase (D-galacturonate) (EC 5.3.1.12), encoded by g.421.peg.4289.
- D-Mannonate => 2-Dehydro-3-deoxy-D-gluconate + H2O in the cytosol. D-mannonate hydrolyase (EC 4.2.1.8), encoded by g.421.peg.4124.
- 2-Dehydro-3-deoxy-D-gluconate + ATP => 2-Dehydro-3-deoxy-D-gluconate 6-phosphate + ADP + H+ in the cytosol. 2-dehydro-3-deoxygluconokinase (EC 2.7.1.178, 2.7.1.45), encoded by 223926.1.peg.4787.
- L-Ribulose 5-phosphate <=> L-Xylulose 5-phosphate in the cytosol. L-ribulose-5-phosphate 3-epimerase (EC 5.1.3.22, 5.-.-.-), encoded by 223926.6.2638_38.peg.
- L-Ribulose 5-phosphate <=> D-xylulose 5-phosphate(2-) in the cytosol. L-ribulose-phosphate 4-epimerase (EC 5.1.3.4), encoded by g.421.peg.3621.
- H2O + 2 NAD+ + UDPglucose <=> 3 H+ + 2 NADH + UDP-D-glucuronate in the cytosol. UDPglucoseNAD+ oxidoreductase (EC 1.1.1.22), encoded by g.421.peg.1625.
- aldehydo-D-xylose <=> D-xylulose in the cytosol. xylose isomerase (EC 5.3.1.5), encoded by g.421.peg.1801.

Genes: g.421.peg.1183, g.421.peg.3498, g.421.peg.3570, g.421.peg.3610, 223926.1.peg.4787, g.421.peg.437, g.421.peg.4289, g.421.peg.4207, g.421.peg.4124, 223926.6.2638_38.peg, g.421.peg.3621, g.421.peg.1625, g.421.peg.1801